SRR9275106.asm1 (Gibbons-Lab/2021_microbiome_course_data): Sterol Biosynthesis
Organism: an organism or community that the file does not name
4 reactions and 1 gene.
The model file names no subsystems; reactions are grouped by the subsystem or pathway that their identifiers have in BiGG, VMH, KEGG or MetaCyc, so a group may be only a fragment of its pathway.

reaction | equation | compartment | EC | gene rule | PMID
Hydroxymethylglutaryl CoA reductase | CoA + R Mevalonate + 2 NADP+ <=> 2 H+ + Hydroxymethylglutaryl CoA + 2 NADPH | cytosol | 1.1.1.34 | - | -
Mevalonate kinase  atp | ATP + R Mevalonate => R 5 Phosphomevalonate + ADP + H+ | cytosol | 2.7.1.36 | k141_70_32 | -
Phosphomevalonate kinase | R 5 Phosphomevalonate + ATP => R 5 Diphosphomevalonate + ADP | cytosol | 2.7.4.2 | - | -
Diphosphomevalonate decarboxylase | R 5 Diphosphomevalonate + ATP => ADP + CO2 + Isopentenyl diphosphate + Phosphate | cytosol | 4.1.1.33 | - | -